Thiamine metabolism in Peptoniphilus indolicus ATCC 29427
Subsystem of AGORA 1.03 Peptoniphilus indolicus ATCC 29427, a genome-scale metabolic model of Peptoniphilus indolicus ATCC 29427. It holds 8 reactions and 12 genes.

1. 4-amino-5-hydroxymethyl-2-methylpyrimidine synthetase
   5-amino-1-(5-phospho-D-ribosyl)imidazole + Water => 4-Amino-5-hydroxymethyl-2-methylpyrimidine + glycolaldehyde + 0.5 O2 + hydrogenphosphate  (cytosol)
   Genes: g.28898.CDS.36

2. hydroxymethylpyrimidine kinase (ATP), EC 2.7.1.49
   4-Amino-5-hydroxymethyl-2-methylpyrimidine + ATP => 4-Amino-2-methyl-5-phosphomethylpyrimidine + ADP + proton  (cytosol)
   Genes: g.28898.CDS.403 or g.28898.CDS.307

3. phosphomethylpyrimidine kinase, EC 2.7.4.7
   4-Amino-2-methyl-5-phosphomethylpyrimidine + ATP => 2-Methyl-4-amino-5-hydroxymethylpyrimidine diphosphate + ADP  (cytosol)
   Genes: g.28898.CDS.307 or g.28898.CDS.403

4. thiamine-phosphate diphosphorylase, EC 2.5.1.3
   2-Methyl-4-amino-5-hydroxymethylpyrimidine diphosphate + 4-Methyl-5-(2-phosphoethyl)-thiazole + proton => Diphosphate + Thiamin monophosphate  (cytosol)
   Genes: g.28898.CDS.858

5. thiamine-phosphate kinase, EC 2.7.4.16
   ATP + Thiamin monophosphate => ADP + Thiamine diphosphate  (cytosol)
   Genes: g.28898.CDS.1725

6. hydroxyethylthiazole kinase, EC 2.7.1.50
   4-Methyl-5-(2-hydroxyethyl)-thiazole + ATP => 4-Methyl-5-(2-phosphoethyl)-thiazole + ADP + proton  (cytosol)
   Genes: g.28898.CDS.267

7. thiazole phosphate synthesis
   ATP + L-cysteine + 1-deoxy-D-xylulose 5-phosphate + L-tyrosine => 4-Hydroxy-benzyl alcohol + 4-Methyl-5-(2-phosphoethyl)-thiazole + L-alanine + AMP + carbon dioxide + Water + proton + Diphosphate  (cytosol)
   Genes: unknown gene and (g.28898.CDS.1620 or g.28898.CDS.1380 or g.28898.CDS.1230 or g.28898.CDS.206) and unknown gene and g.28898.CDS.1207 and unknown genes

8. Thiamin Pyrophosphokinase (Ec 2.7.6.2)
   ATP + Thiamin => AMP + proton + Thiamine diphosphate  (cytosol)
   Genes: g.28898.CDS.1196